Terpenoid backbone biosynthesis in Gordonibacter pamelaeae
Subsystem of 471189.9 (emmamglass/ProbioticsAndWomensHealth), a genome-scale metabolic model of Gordonibacter pamelaeae. It holds 13 reactions and 9 genes.
The model file names no subsystems; reactions are grouped by the subsystem or pathway that their identifiers have in BiGG, VMH, KEGG or MetaCyc, so a group may be only a fragment of its pathway.
The model names genes by KEGG entries, such as ele:Elen_2469. These are probably homologs, not this organism's own genes.

- 2-C-methyl-D-erythritol4-phosphate + NADP ⇌ NADPH + H+ + 1-deoxy-D-xylulose5-phosphate in the cytosol. 1-Deoxy-D-xylulose-5-phosphate isomeroreductase (EC 1.1.1.267), encoded by ele:Elen_2469.
- 2-C-methyl-D-erythritol2-4-cyclodiphosphate + 2 H+ + 2 Reducedferredoxin ⇌ H2O + 1-Hydroxy-2-methyl-2-butenyl 4-diphosphate + 2 Oxidizedferredoxin in the cytosol. (E)-4-hydroxy-3-methylbut-2-en-1-yl-diphosphate:oxidized ferredoxin (EC 1.17.7.1), encoded by ele:Elen_2465.
- 1-Hydroxy-2-methyl-2-butenyl 4-diphosphate + NADH + H+ → DMAPP + H2O + NAD in the cytosol. (E)-4-hydroxy-3-methylbut-2-en-1-yl diphosphate reductase (EC 1.17.1.2), encoded by eyy:EGYY_17630 or ele:Elen_1335 or mtho:MOTHE_c13140.
- Isopentenyldiphosphate + DMAPP → PPi + H+ + Geranyldiphosphate in the cytosol. (2E,6E)-farnesyl diphosphate synthetase (EC 2.5.1.1), encoded by gpa:GPA_15200.
- Geranyldiphosphate + Isopentenyldiphosphate → Farnesyldiphosphate + PPi + H+ in the cytosol. (2E,6E)-farnesyl diphosphate synthase (EC 2.5.1.10), encoded by gpa:GPA_15200.
- Isopentenyldiphosphate + Farnesyldiphosphate → Geranylgeranyl diphosphate + PPi + H+ in the cytosol. Trans,Trans-Farnesyl-Diphosphate:Isopentenyl-Diphosphate Farnesyltranstransferase (EC 2.5.1.29), encoded by gpa:GPA_15200.
- NADPH + H+ + 1-Hydroxy-2-methyl-2-butenyl 4-diphosphate → Isopentenyldiphosphate + H2O + NADP in the cytosol. (E)-4-hydroxy-3-methylbut-2-en-1-yl diphosphate reductase (EC 1.17.1.2), encoded by eyy:EGYY_17630 or ele:Elen_1335 or mtho:MOTHE_c13140.
- trans,trans,cis-Geranylgeranyl diphosphate + 7 Isopentenyldiphosphate → 7 PPi + 7 H+ + Bactoprenyl diphosphate in the cytosol. Di-Trans,Poly-Cis-Decaprenyl-Diphosphate:Isopentenyl-Diphosphate (EC 2.5.1.31), encoded by eyy:EGYY_06720.
- ATP + H+ + Isopentenyl phosphate ⇌ ADP + Isopentenyldiphosphate in the cytosol. Isopentenyl Phosphate Kinase (EC 2.7.4.-, 2.7.4.26), no gene assigned.
- 4--cytidine5-diphospho-2-C-methyl-D-erythritol + ATP ⇌ 2-phospho-4--cytidine5-diphospho-2-C-methyl-D-erythritol + ADP + H+ in the cytosol. Cdp-Me Kinase (EC 2.7.1.148), encoded by ele:Elen_0089.
- CMP + 2-C-methyl-D-erythritol2-4-cyclodiphosphate → 2-phospho-4--cytidine5-diphospho-2-C-methyl-D-erythritol in the cytosol. 2-C-methyl-D-erythritol 2,4-cyclodiphosphate synthase (EC 4.6.1.12), encoded by gpa:GPA_07220.
- Mevalonic acid + 2 NAD + CoA ⇌ HMG-CoA + 2 NADH + 2 H+ in the cytosol. (R)-Mevalonate:NAD+ oxidoreductase (CoA-acetylating) (EC 1.1.1.88), no gene assigned.
- ATP + Mevalonic acid ⇌ 5-phosphomevalonate + ADP + H+ in the cytosol. ATP:(R)-mevalonate 5-phosphotransferase (EC 2.7.1.36), no gene assigned.

Genes: eyy:EGYY_17630, ele:Elen_1335, mtho:MOTHE_c13140, ele:Elen_2469, ele:Elen_2465, ele:Elen_0089, gpa:GPA_15200, eyy:EGYY_06720, gpa:GPA_07220